A KEGG organism pathway
Organism: Candidatus Nitrosocaldus cavascurensis (Prokaryotes > Archaea > Nitrososphaerota > Nitrosocaldus)
Genes are placed on KEGG's reference pathway by orthology. The organism may not use every step.

Reaction sequence 1:
Step 1: Sulfate => Adenylyl sulfate. ATP + Sulfate <=> Diphosphate + Adenylyl sulfate (R00529, EC 2.7.7.4). Catalysed by sulfate adenylyltransferase: sat (NCAV_0097).
Step 2: Adenylyl sulfate => 3'-Phosphoadenylyl sulfate. ATP + Adenylyl sulfate <=> ADP + 3'-Phosphoadenylyl sulfate (R00509, EC 2.7.1.25). Catalysed by adenylylsulfate kinase: cysC (NCAV_0588).
Step 3: 3'-Phosphoadenylyl sulfate => Sulfite. Thioredoxin + 3'-Phosphoadenylyl sulfate <=> Thioredoxin disulfide + Sulfite + Adenosine 3',5'-bisphosphate (R02021, EC 1.8.4.8). Catalysed by phosphoadenosine phosphosulfate reductase: cysH (NCAV_0098).
Step 4: Sulfite => Hydrogen sulfide. Hydrogen sulfide + 6 Oxidized ferredoxin + 3 H2O <=> Sulfite + 6 Reduced ferredoxin + 6 H+ (R00859, EC 1.8.7.1). Catalysed by sulfite reductase (ferredoxin): sir (NCAV_0989).

The pathway described above: Sulfur cycle - Candidatus Nitrosocaldus cavascurensis
KEGG pathway ncv01320
Class: Pathway map

Modules complete in this genome:
  Assimilatory sulfate reduction, sulfate => H2S (M00176)
